Prevotella_sp._TF2-5_[PrespTF25_FD]-draft (thh32/MiMiC2): TYR-DEG-4HPAC
Organism: Prevotella sp.
5 reactions and 2 genes.

1. Tyramine:oxygen oxidoreductase(deaminating)(flavin-containing), EC 1.4.3.21
   H2O + O2 + Tyramine -> NH3 + H2O2 + 4-Hydroxyphenylacetaldehyde  (cytosol)
   Genes: scaffold00007_44315_43188

2. 4-Hydroxyphenylacetaldehyde:NAD+ oxidoreductase, EC 1.2.1.5
   H2O + NAD + 4-Hydroxyphenylacetaldehyde <-> 2 H+ + NADH + 4-Hydroxyphenylacetate  (cytosol)
   Genes: scaffold00011_43551_44978

3. Aminoacetone:oxygen oxidoreductase(deaminating)(flavin-containing), EC 1.4.3.21
   H2O + O2 + Aminoacetone -> NH3 + 2-Oxopropanal + H2O2  (cytosol)
   Genes: scaffold00007_44315_43188

4. Phenethylamine:oxygen oxidoreductase (deaminating), EC 1.4.3.21
   H2O + O2 + Phenethylamine -> NH3 + H2O2 + alpha-Tolualdehyde  (cytosol)
   Genes: scaffold00007_44315_43188

5. 4-(2-Aminoethyl)-1,2-benzenediol:oxygen oxidoreductase(deaminating)(flavin-containing), EC 1.4.3.21
   H2O + O2 + Dopamine -> NH3 + H2O2 + Protocatechuatealdehyde  (cytosol)
   Genes: scaffold00007_44315_43188